Fluorobenzoate degradation in Escherichia coli O104:H4 (strain 2009EL-2071)
Subsystem of Path2Models BMID000000142597, a genome-scale metabolic model of Escherichia coli O104:H4 (strain 2009EL-2071). It holds 2 reactions and 2 genes.
The model assigns no subsystems; reactions are grouped by the KEGG pathway of their KEGG reaction, so a group may be only a fragment of its pathway. Arrows are two-way because the pipeline did not curate directions.

- H2O + 4-Fluoromuconolactone <=> 2 H(+) + maleylacetate + fluoride in the intracellular. 4-fluoromuconolactone lactonohydrolase (EC 3.1.1.45), encoded by O3O_00630 or O3O_21730.
- H2O + 5-Fluoromuconolactone <=> 2 H(+) + maleylacetate + fluoride in the intracellular. 5-fluoromuconolactone lactonohydrolase (EC 3.1.1.45), encoded by O3O_00630 or O3O_21730.

Genes: O3O_00630, O3O_21730